pyruvate fermentation to ethanol I in an organism or community that the file does not name
Subsystem of filtered-Reactions.tbl (DriesClose/Validation-PaRMMoSaHN), a genome-scale metabolic model of an organism or community that the file does not name. It holds 19 reactions and 6 genes.

1. Acetyl-CoA:formate C-acetyltransferase, EC 2.3.1.54
   Pyruvate + CoA -> Acetyl-CoA + Formate  (cytosol)
   Genes: KMAKEL_19000

2. Ethanol:NAD+ oxidoreductase, EC 1.1.1.1
   NAD + Ethanol <-> H+ + NADH + Acetaldehyde  (cytosol)
   Genes: KMAKEL_11665

3. Glycerol:NAD+ oxidoreductase, EC 1.1.1.1
   NAD + Glycerol <-> H+ + NADH + D-Glyceraldehyde  (cytosol)
   Genes: KMAKEL_11665

4. Retinol:NAD+ oxidoreductase, EC 1.1.1.1
   NAD + Retinol <-> H+ + NADH + Retinal  (cytosol)
   Genes: KMAKEL_11665

5. Propane-1,3-diol:NAD+ 1-oxidoreductase, EC 1.1.1.1
   H+ + NADH + Propanal <-> NAD + Optal  (cytosol)
   Genes: KMAKEL_07150 or KMAKEL_11665 or KMAKEL_13690 or KMAKEL_18435 or KMAKEL_18440

6. Phenylethylalcohol:NAD+ oxidoreductase, EC 1.1.1.1
   NAD + 2-phenylethanol <-> H+ + NADH + alpha-Tolualdehyde  (cytosol)
   Genes: KMAKEL_11665

7. 4-Hydroxyphenylethanol:NAD+ oxidoreductase, EC 1.1.1.1
   NAD + Tyrosol <-> H+ + NADH + 4-Hydroxyphenylacetaldehyde  (cytosol)
   Genes: KMAKEL_11665

8. rxn03282, EC 1.1.1.1
   NAD + 5beta-Cholestane-3alpha,7alpha,26-triol <-> H+ + NADH + 3alpha,7alpha-Dihydroxy-5beta-cholestan-26-al  (cytosol)
   Genes: KMAKEL_11665

9. 3,4-Dihydroxyphenylethyleneglycol:NAD+ oxidoreductase, EC 1.1.1.1
   NAD + 3,4-Dihydroxyphenylethyleneglycol <-> H+ + NADH + 3,4-Dihydroxymandelaldehyde  (cytosol)
   Genes: KMAKEL_11665

10. 3-Methylbutanol:NAD(P) oxidoreductase, EC 1.1.1.1
   NAD + Isoamyl alcohol <-> H+ + NADH + 3-Methylbutanal  (cytosol)
   Genes: KMAKEL_11665

11. 1-hydroxymethylnaphthalene:NAD+ oxidoreductase, EC 1.1.1.1
   NAD + 1-Naphthalenemethanol <-> H+ + NADH + 1-Naphthaldehyde  (cytosol)
   Genes: KMAKEL_11665

12. (2-naphthyl)methanol:NAD+ oxidoreductase, EC 1.1.1.1
   NAD + (2-Naphthyl)methanol <-> H+ + NADH + 2-Naphthaldehyde  (cytosol)
   Genes: KMAKEL_11665

13. propanoyl-CoA:formate C-propanoyltransferase, EC 2.3.1.54
   CoA + 2-Oxobutyrate -> Formate + Propionyl-CoA  (cytosol)
   Genes: KMAKEL_19000

14. Trichloroethanol:NAD+ oxidoreductase, EC 1.1.1.1
   H+ + NADH + Chloral hydrate -> H2O + NAD + Trichloroethanol  (cytosol)
   Genes: KMAKEL_11665

15. alcophosphamide:NAD+ oxidoreductase, EC 1.1.1.1
   H+ + NADH + Aldophosphamide <-> NAD + Alcophosphamide  (cytosol)
   Genes: KMAKEL_11665

16. 2-phenyl-1,3-propanediol monocarbamate:NAD+ oxidoreductase, EC 1.1.1.1
   NAD + 2-Phenyl-1,3-propanediol monocarbamate <-> H+ + NADH + 3-Carbamoyl-2-phenylpropionaldehyde  (cytosol)
   Genes: KMAKEL_11665

17. 4-hydroxy-5-phenyltetrahydro-1,3-oxazin-2-one:NAD+ oxidoreductase, EC 1.1.1.1
   NAD + 4-Hydroxy-5-phenyltetrahydro-1,3-oxazin-2-one <-> H+ + NADH + 5-Phenyl-1,3-oxazinane-2,4-dione  (cytosol)
   Genes: KMAKEL_11665

18. trans-3-Chloro-2-propene-1-ol:NAD+ oxidoreductase, EC 1.1.1.1
   NAD + trans-3-Chloro-2-propene-1-ol <-> H+ + NADH + 3-Chloroallyl aldehyde  (cytosol)
   Genes: KMAKEL_11665

19. cis-3-Chloro-2-propene-1-ol:NAD+ oxidoreductase, EC 1.1.1.1
   NAD + cis-3-Chloro-2-propene-1-ol <-> H+ + NADH + cis-3-Chloroallyl aldehyde  (cytosol)
   Genes: KMAKEL_11665

Genes: KMAKEL_19000, KMAKEL_11665, KMAKEL_07150, KMAKEL_13690, KMAKEL_18435, KMAKEL_18440